Pathway: Cobalamin transport and metabolism - Xanthomonas campestris pv. campestris 8004
KEGG pathway xcb04980
Organism: Xanthomonas campestris pv. campestris 8004 (Prokaryotes > Bacteria > other Gammaproteobacteria > Xanthomonas)
Derived from the reference map by orthology, which does not show that the pathway is active here.
Class: Organismal Systems > Digestive system

Interactions and regulation (reference wiring, genes placed by orthology):
* XC_3435 [MMAB] activates Cob(II)alamin by binding.

Genes:
* XC_3435: conserved hypothetical protein [K00798; EC 2.5.1.17]
* XC_2724: 5-methyltetrahydrofolate-homocysteine methyl transferase [K00548; EC 2.1.1.13]
* XC_2725: 5-methyltetrahydrofolate-homocysteine methyltransferase [K00548; EC 2.1.1.13]
